Degradation of flavonoids - Gluconobacter oxydans DSM 3504
KEGG pathway goy00946
Organism: Gluconobacter oxydans DSM 3504 (Prokaryotes > Bacteria > Alphaproteobacteria > Gluconobacter)
The steps and any description are KEGG's general ones. This genome's genes are matched to them by orthology.
Class: Metabolism > Biosynthesis of other secondary metabolites

[Reactions]
* Daidzin => Daidzein. Daidzin + H2O <=> Daidzein + beta-D-Glucose (R13051, EC 3.2.1.21). Catalysed by beta-glucosidase: bglB (GLS_c14150).
* Genistin => Genistein. Genistin + H2O <=> Genistein + beta-D-Glucose (R13052, EC 3.2.1.21). Catalysed by beta-glucosidase: bglB.
* Isoquercitrin => Quercetin. Isoquercitrin + H2O <=> Quercetin + beta-D-Glucose (R13065, EC 3.2.1.21). Catalysed by beta-glucosidase: bglB.
* Naringenin 7-O-beta-D-glucoside => Naringenin. Naringenin 7-O-beta-D-glucoside + H2O <=> Naringenin + beta-D-Glucose (R13081, EC 3.2.1.21). Catalysed by beta-glucosidase: bglB.
